SRR9205927.asm1 (Gibbons-Lab/2021_microbiome_course_data): Pyrimidine metabolism
Organism: an organism or community that the file does not name
20 reactions and 7 genes.
The model file names no subsystems; reactions are grouped by the subsystem or pathway that their identifiers have in BiGG, VMH, KEGG or MetaCyc, so a group may be only a fragment of its pathway.

1. DATP:cytidine 5'-phosphotransferase (DATCY), EC 2.7.1.48
   Cytidine + DATP → CMP + DADP + H+  (cytosol)
   Genes: k141_30_12

2. DATP:uridine 5'-phosphotransferase (DATUP), EC 2.7.1.48
   DATP + Uridine → DADP + H+ + UMP  (cytosol)
   Genes: k141_30_12

3. DCMP deaminase (DCMPDA), EC 3.5.4.12
   DCMP + H2O + H+ → DUMP + Ammonium  (cytosol)
   Genes: k141_12_77 or k141_25_38

4. DGTP:cytidine 5'-phosphotransferase (DGTCY), EC 2.7.1.48
   Cytidine + DGTP → CMP + DGDP + H+  (cytosol)
   Genes: k141_30_12

5. DGTP:uridine 5'-phosphotransferase (DGTUP), EC 2.7.1.48
   DGTP + Uridine → DGDP + H+ + UMP  (cytosol)
   Genes: k141_30_12

6. Dihydropyrimidinase (DHPD), EC 3.5.2.2
   5,6-dihydrouracil + H2O → N-Carbamoyl-beta-alanine + H+  (cytosol)

7. Beta-ureidopropionase (BUPN), EC 3.5.1.6
   N-Carbamoyl-beta-alanine + H2O + 2 H+ → Beta-Alanine + CO2 + Ammonium  (cytosol)
   Genes: k141_97_205

8. DTTP:cytidine 5'-phosphotransferase (DTTGY), EC 2.7.1.48
   Cytidine + DTTP → CMP + DTDP + H+  (cytosol)
   Genes: k141_30_12

9. DTTP:uridine 5'-phosphotransferase (DTTUP), EC 2.7.1.48
   DTTP + Uridine → DTDP + H+ + UMP  (cytosol)
   Genes: k141_30_12

10. RNTR3_2
   CTP + Reduced FMN → DCTP + FMN C17H19N4O9P + H2O  (cytosol)
   Genes: k141_23_262

11. DCTP:cytidine 5'-phosphotransferase (DCTCP), EC 2.7.1.48
   Cytidine + DCTP → CMP + DCDP + H+  (cytosol)
   Genes: k141_30_12

12. DCTP:uridine 5'-phosphotransferase (DCTUP), EC 2.7.1.48
   DCTP + Uridine → DCDP + H+ + UMP  (cytosol)
   Genes: k141_30_12

13. RNTR4_2
   Reduced FMN + UTP → DUTP + FMN C17H19N4O9P + H2O  (cytosol)
   Genes: k141_23_262

14. DUTP:cytidine 5'-phosphotransferase (DUTCP), EC 2.7.1.48
   Cytidine + DUTP ⇌ CMP + DUDP + H+  (cytosol)
   Genes: k141_30_12

15. DUTP:uridine 5'-phosphotransferase (DUTUP), EC 2.7.1.48
   DUTP + Uridine → DUDP + H+ + UMP  (cytosol)
   Genes: k141_30_12

16. UTP:cytidine 5'-phosphotransferase (UTCY), EC 2.7.1.48
   Cytidine + UTP → CMP + H+ + UDP  (cytosol)
   Genes: k141_30_12

17. UTP:uridine 5'-phosphotransferase (UTUP), EC 2.7.1.48
   Uridine + UTP → H+ + UDP + UMP  (cytosol)
   Genes: k141_30_12

18. ITP:cytidine 5'-phosphotransferase (ITCY), EC 2.7.1.48
   Cytidine + ITP → CMP + H+ + IDP  (cytosol)
   Genes: k141_30_12 or k141_83_80

19. Pyruvate kinase(5) (PYK5), EC 2.7.1.40
   H+ + IDP + Phosphoenolpyruvate → ITP + Pyruvate  (cytosol)
   Genes: k141_96_83

20. Uridine kinase (ITP:Uridine) (URIK3), EC 2.7.1.48
   ITP + Uridine → H+ + IDP + UMP  (cytosol)
   Genes: k141_30_12 or k141_83_80

Genes: k141_97_205, k141_30_12, k141_12_77, k141_25_38, k141_83_80, k141_96_83, k141_23_262